E_rectale (behzadk/ParaGEM): genome-scale metabolic model of an organism or community that the file does not name
File E_rectale.xml in the GitHub repository behzadk/ParaGEM.

The model has 1194 reactions, 928 metabolites and 493 genes. Metabolites by compartment: cytosol 696, extracellular space 130, periplasm 102.
The model file names no subsystems; reactions are grouped by the subsystem or pathway that their identifiers have in BiGG, VMH, KEGG or MetaCyc, so a group may be only a fragment of its pathway.

Subsystems (reactions, genes):
- Exchange and demand reactions: 132, 0
- Glycerophospholipid metabolism: 104, 14
- Cell Envelope Biosynthesis: 100, 29
- Cofactor and Prosthetic Group Biosynthesis: 92, 66
- Alternate Carbon Metabolism: 72, 61
- Nucleotide Salvage Pathway: 70, 45
- Transport, Inner Membrane: 68, 25
- Transport: 66, 45
- Membrane Lipid Metabolism: 43, 9
- Transport, extracellular: 33, 13
- Transport, Outer Membrane Porin: 25, 1
- Inorganic Ion Transport and Metabolism: 25, 13
- Arginine and proline metabolism: 21, 18
- Purine and Pyrimidine Biosynthesis: 20, 19
- Tyrosine, Tryptophan, and Phenylalanine Metabolism: 20, 24
- Glycolysis / Gluconeogenesis: 19, 29
- Lipids: 15, 3
- Valine, leucine, and isoleucine metabolism: 15, 12
- Methionine Metabolism: 14, 10
- Reactions with no subsystem: 13, 9
- Cysteine Metabolism: 11, 13
- Threonine and Lysine Metabolism: 10, 13
- Folate Metabolism: 10, 6
- Histidine metabolism: 9, 11
- Vitamins and Cofactor Biosynthesis: 9, 3
- Glycine and Serine Metabolism: 9, 6
- Pentose phosphate pathway: 9, 9
- Cell wall: 8, 0
- Pyruvate metabolism: 7, 7
- Citric Acid Cycle: 7, 6
- Alanine and Aspartate Metabolism: 6, 6
- Carbohydrates and related molecules: 6, 4
- Fatty acid synthesis: 6, 0
- Amino Acid Metabolism: 5, 5
- Anaplerotic Reactions: 5, 3
- NAD Metabolism: 5, 2
- Transport, Outer Membrane: 4, 1
- Fatty Acid Degradation: 4, 2
- Methylglyoxal Metabolism: 4, 5
- Butanoate metabolism: 4, 2
- Oxidative Phosphorylation: 4, 4
- Lysine biosynthesis: 3, 1
- Nucleotide Metabolism: 3, 3
- Nitrogen metabolism: 3, 1
- Starch metabolism: 3, 2
- Pyrimidine metabolism: 3, 2
- Fatty acid activation: 3, 1
- Central Metabolism: 3, 3
- Glutamate metabolism: 3, 5
- Glycine, serine, alanine, and threonine metabolism: 3, 3
- Propanoate metabolism: 2, 1
- Nucleotides: 2, 3
- Thiamine metabolism: 2, 1
- Starch and sucrose metabolism: 2, 5
- Cellulose Metabolism: 2, 1
- Secondary transporters: 2, 1
- Riboflavin metabolism: 2, 2
- Polyprenyl Metabolism: 2, 1
- Fructose and mannose metabolism: 2, 2
- Galactose metabolism: 2, 2
- Glucan Metabolism: 2, 3
- Glyoxylate Metabolism: 2, 2
- Amino acids and related molecules: 2, 1
- Laminarine Metabolism: 2, 3
- Biomass and maintenance functions: 2, 3
- Respiration: 2, 1
- Xylan Metabolism: 2, 2
- Aromatic Compounds Degradation, B Ketoadipate pathway: 1, 0
- Benzoate degradation: 1, 1
- Pyruvate Met: 1, 1
- IMP Biosynthesis: 1, 0
- Glycerolipid metabolism: 1, 1
- Phenylalanine, tyrosine and tryptophan biosynthesis: 1, 2
- Coenzymes and prosthetic groups: 1, 1
- Purine metabolism: 1, 0
- Energy Metabolism: 1, 0
- Teichoic acid biosynthesis: 1, 1
- Glycogen Metabolism: 1, 1
- Nitrite metabolism: 1, 1
- Murein Recycling: 1, 1
- Nitrate Reduction Pathway: 1, 0
- Valine, leucine and isoleucine degradation: 1, 0
- Nucleotides and nucleic acids: 1, 1
- Raffinose Metabolism: 1, 2
- Alternate Carbon source: 1, 2
- Oxidoreduction of electron transfer metabolites: 1, 0
- SUCC transport: 1, 1
- Sulfur metabolism: 1, 0
- Lipopolysaccharide biosynthesis: 1, 1
- Nucleotide interconversion: 1, 0
- Tryptophan metabolism: 1, 3

Biomass reaction Biomass reaction: 0.0002165 10-Formyltetrahydrofolate + 0.498716 L-Alanine + 0.0002165 S-Adenosyl-L-methionine + 0.28717 L-Arginine + 0.234029 L-Asparagine + 0.234029 L-Aspartate + 52.5472 ATP + 0.00505328 Calcium + 0.00505328 Chloride + 0.00055921 Coenzyme A + 9.70851e-05 Co2+ + 0.129616 CTP + 0.000688333 Cu2+ + 0.0889105 L-Cysteine + 0.0254033 DATP + 0.0262295 DCTP + 0.0262295 DGTP + 0.0254033 DTTP + 0.0002165 Flavin adenine dinucleotide oxidized + 0.00651927 Fe2+ + 0.00758041 Fe3+ + 0.255489 L-Glutamine + 0.255489 L-Glutamate + 0.59478 Glycine + 0.000970851 Glycerol teichoic acid n45 unlinked unsubstituted + 0.000970851 Glycerol teichoic acid n45 unlinked D ala substituted + 0.000970851 Glycerol teichoic acid n45 unlinked glucose substituted + 0.208826 GTP + 47.1848 H2O + 0.0919765 L-Histidine + 0.28206 L-Isoleucine + 0.189503 Potassium + 0.437399 L-Leucine + 4.85426e-05 Lipoteichoic acid n24 linked glucose substituted + 4.85426e-05 Lipoteichoic acid n24 linked N acetyl D glucosamine + 4.85426e-05 Lipoteichoic acid n24 linked D alanine substituted + 4.85426e-05 Lipoteichoic acid n24 linked unsubstituted + 0.333158 L-Lysine + 0.149206 L-Methionine + 0.00842213 Magnesium + 0.0002165 5,10-Methylenetetrahydrofolate + 0.000670858 Mn2+ + 9.70851e-05 Menaquinol 8 + 0.00177763 Nicotinamide adenine dinucleotide + 0.00043397 Nicotinamide adenine dinucleotide phosphate + 0.00970851 Peptidoglycan subunit of Bacillus subtilis + 0.179865 L-Phenylalanine + 0.214611 L-Proline + 0.0002165 Pyridoxal 5'-phosphate + 0.0002165 Riboflavin + 0.209502 L-Serine + 0.00421155 Sulfate + 0.0002165 5,6,7,8-Tetrahydrofolate + 0.0002165 Thiamine diphosphate + 0.246292 L-Threonine + 0.0551861 L-Tryptophan + 0.133876 L-Tyrosine + 0.139904 UTP + 0.410827 L-Valine + 0.00033106 Zinc => 52.3774 ADP + 52.3774 H+ + 52.3732 Phosphate + 0.751345 Diphosphate